Pathway: Metabolic pathways - Bacillus subtilis subsp. subtilis 168 (part 4 of 8)
KEGG pathway bsu01100
Organism: Bacillus subtilis subsp. subtilis 168 (Prokaryotes > Bacteria > Bacilli > Bacillus)

[Proline metabolism (module M00972, complete in this genome)]
1) L-Ornithine <=> L-Glutamate 5-semialdehyde. L-Ornithine + 2-Oxoglutarate <=> L-Glutamate 5-semialdehyde + L-Glutamate (R00667, EC 2.6.1.13). Catalysed by ornithine--oxo-acid transaminase: rocD (BSU40340).
2) L-Glutamate 5-semialdehyde <=> (S)-1-Pyrroline-5-carboxylate. L-Glutamate 5-semialdehyde <=> (S)-1-Pyrroline-5-carboxylate + H2O (R03314). Non-enzymatic.
3) (S)-1-Pyrroline-5-carboxylate <=> L-Proline. L-Proline + NAD+ <=> (S)-1-Pyrroline-5-carboxylate + NADH + H+ (R01248, EC 1.5.1.2). Catalysed by pyrroline-5-carboxylate reductase: proG (BSU12910), proH (BSU18480), proI (BSU23800). Alternatively: L-Proline + NADP+ <=> (S)-1-Pyrroline-5-carboxylate + NADPH + H+ (R01251, EC 1.5.1.2). Catalysed by pyrroline-5-carboxylate reductase: proG, proH, proI.
4) L-Proline <=> (S)-1-Pyrroline-5-carboxylate. L-Proline + Quinone <=> (S)-1-Pyrroline-5-carboxylate + Hydroquinone (R01253, EC 1.5.5.2). Catalysed by proline dehydrogenase: ycgM (BSU03200), fadM (BSU32850).

[Guanine ribonucleotide degradation, GMP => Urate (module M00959, complete in this genome)]
1) GMP <=> Guanosine. GMP + H2O <=> Guanosine + Orthophosphate (R01227, EC 3.1.3.5). Catalysed by 2',3'-cyclic-nucleotide 2'-phosphodiesterase / 3'-nucleotidase / 5'-nucleotidase: yfkN.
2) Guanosine <=> Guanine. Guanosine + Orthophosphate <=> Guanine + alpha-D-Ribose 1-phosphate (R02147, EC 2.4.2.1). Catalysed by purine-nucleoside phosphorylase: pupG; purine-nucleoside phosphorylase: deoD; purine-nucleoside/S-methyl-5'-thioadenosine phosphorylase / adenosine deaminase: ylmD.
3) Guanine <=> Xanthine. Guanine + H2O <=> Xanthine + Ammonia (R01676, EC 3.5.4.3). Catalysed by guanine deaminase: guaD (BSU13170).
4) Xanthine <=> Urate. Reaction R02103 (pucD, pucC, pucE), as in step 7 of module M00958.

[Thiamine salvage pathway, HMP/HET => TMP (module M00899, complete in this genome)]
1) 5-(2-Hydroxyethyl)-4-methylthiazole <=> 4-Methyl-5-(2-phosphooxyethyl)thiazole. ATP + 5-(2-Hydroxyethyl)-4-methylthiazole <=> ADP + 4-Methyl-5-(2-phosphooxyethyl)thiazole (R04448, EC 2.7.1.50). Catalysed by hydroxyethylthiazole kinase: thiM (BSU38300).
2) New starting compound: 4-Amino-5-hydroxymethyl-2-methylpyrimidine <=> 4-Amino-2-methyl-5-(phosphooxymethyl)pyrimidine. ATP + 4-Amino-5-hydroxymethyl-2-methylpyrimidine <=> ADP + 4-Amino-2-methyl-5-(phosphooxymethyl)pyrimidine (R03471, EC 2.7.1.49). Catalysed by hydroxymethylpyrimidine/phosphomethylpyrimidine kinase: yjbV.
3) 4-Amino-2-methyl-5-(phosphooxymethyl)pyrimidine <=> 4-Amino-5-hydroxymethyl-2-methylpyrimidine diphosphate. Reaction R04509 (yjbV), as in step 7 of module M00895.
4) 4-Amino-5-hydroxymethyl-2-methylpyrimidine diphosphate + 4-Methyl-5-(2-phosphooxyethyl)thiazole <=> Thiamin monophosphate. 4-Amino-5-hydroxymethyl-2-methylpyrimidine diphosphate + 4-Methyl-5-(2-phosphooxyethyl)thiazole <=> Diphosphate + Thiamin monophosphate (R03223, EC 2.5.1.3). Catalysed by thiamine-phosphate pyrophosphorylase: thiE.

[Serine biosynthesis, glycerate-3P => serine (module M00020, complete in this genome)]
1) 3-Phospho-D-glycerate <=> 3-Phosphonooxypyruvate. 3-Phospho-D-glycerate + NAD+ <=> 3-Phosphonooxypyruvate + NADH + H+ (R01513, EC 1.1.1.95). Catalysed by D-3-phosphoglycerate dehydrogenase / 2-oxoglutarate reductase: yoaD (BSU18560), serA (BSU23070).
2) 3-Phosphonooxypyruvate <=> O-Phospho-L-serine. O-Phospho-L-serine + 2-Oxoglutarate <=> 3-Phosphonooxypyruvate + L-Glutamate (R04173, EC 2.6.1.52). Catalysed by phosphoserine aminotransferase: serC (BSU10020).
3) O-Phospho-L-serine <=> L-Serine. O-Phospho-L-serine + H2O <=> L-Serine + Orthophosphate (R00582, EC 3.1.3.3). Catalysed by phosphoserine phosphatase: ysaA (BSU28940).

[C10-C20 isoprenoid biosynthesis, bacteria (module M00364, complete in this genome)]
1) Dimethylallyl diphosphate + Isopentenyl diphosphate <=> Geranyl diphosphate. Dimethylallyl diphosphate + Isopentenyl diphosphate <=> Diphosphate + Geranyl diphosphate (R01658, EC 2.5.1.1). Catalysed by geranylgeranyl diphosphate synthase, type II: ispA (BSU24280).
2) Geranyl diphosphate + Isopentenyl diphosphate <=> trans,trans-Farnesyl diphosphate. Geranyl diphosphate + Isopentenyl diphosphate <=> Diphosphate + trans,trans-Farnesyl diphosphate (R02003, EC 2.5.1.10). Catalysed by geranylgeranyl diphosphate synthase, type II: ispA.
3) trans,trans-Farnesyl diphosphate + Isopentenyl diphosphate <=> Geranylgeranyl diphosphate. trans,trans-Farnesyl diphosphate + Isopentenyl diphosphate <=> Diphosphate + Geranylgeranyl diphosphate (R02061, EC 2.5.1.29). Catalysed by geranylgeranyl diphosphate synthase, type II: ispA.

[Proline biosynthesis, glutamate => proline (module M00015, complete in this genome)]
1) L-Glutamate <=> L-Glutamyl 5-phosphate. ATP + L-Glutamate <=> ADP + L-Glutamyl 5-phosphate (R00239, EC 2.7.2.11). Catalysed by glutamate 5-kinase: proB (BSU13120), proJ (BSU18470).
2) L-Glutamyl 5-phosphate <=> L-Glutamate 5-semialdehyde. L-Glutamate 5-semialdehyde + Orthophosphate + NADP+ <=> L-Glutamyl 5-phosphate + NADPH + H+ (R03313, EC 1.2.1.41). Catalysed by glutamate-5-semialdehyde dehydrogenase: proA (BSU13130).
3) L-Glutamate 5-semialdehyde <=> (S)-1-Pyrroline-5-carboxylate. L-Glutamate 5-semialdehyde <=> (S)-1-Pyrroline-5-carboxylate + H2O (R03314). Non-enzymatic.
4) (S)-1-Pyrroline-5-carboxylate <=> L-Proline. Reaction R01251 (proG, proH, proI), as in step 3 of module M00972.

[Assimilatory nitrate reduction, nitrate => ammonia (module M00531, complete in this genome)]
1) Nitrate <=> Nitrite. Nitrite + Acceptor + H2O <=> Nitrate + Reduced acceptor (R00798, EC 1.7.99.-). Catalysed by nitrate reductase / nitrite oxidoreductase, alpha subunit: narG (BSU37280); nitrate reductase / nitrite oxidoreductase, beta subunit: narH (BSU37270); assimilatory nitrate reductase catalytic subunit: nasC (BSU03310); nitrate reductase gamma subunit: narI (BSU37250).
2) Nitrite <=> Ammonia. Ammonia + 3 NAD+ + 2 H2O <=> Nitrite + 3 NADH + 3 H+ (R00787, EC 1.7.1.4). Catalysed by nitrite reductase [NAD(P)H] small subunit: nasE (BSU03290); nitrite reductase [NAD(P)H] large subunit: nasD (BSU03300), nasB (BSU03320). Alternatively: Ammonia + 3 NADP+ + 2 H2O <=> Nitrite + 3 NADPH + 3 H+ (R00789, EC 1.7.1.4). Catalysed by nitrite reductase [NAD(P)H] small subunit: nasE; nitrite reductase [NAD(P)H] large subunit: nasD, nasB.

[Phosphatidylethanolamine (PE) biosynthesis, PA => PS => PE (module M00093, complete in this genome)]
1) Phosphatidate <=> CDP-diacylglycerol. CTP + Phosphatidate <=> Diphosphate + CDP-diacylglycerol (R01799, EC 2.7.7.41). Catalysed by phosphatidate cytidylyltransferase: cdsA (BSU16540).
2) CDP-diacylglycerol <=> Phosphatidylserine. CDP-diacylglycerol + L-Serine <=> CMP + Phosphatidylserine (R01800, EC 2.7.8.8). Catalysed by CDP-diacylglycerol---serine O-phosphatidyltransferase: pssA (BSU02270).
3) Phosphatidylserine <=> Phosphatidylethanolamine. Phosphatidylserine <=> Phosphatidylethanolamine + CO2 (R02055, EC 4.1.1.65). Catalysed by phosphatidylserine decarboxylase: psd (BSU02290).

[Arginine biosynthesis, ornithine => arginine (module M00844, complete in this genome)]
1) Carbamoyl phosphate + L-Ornithine <=> L-Citrulline. Carbamoyl phosphate + L-Ornithine <=> Orthophosphate + L-Citrulline (R01398, EC 2.1.3.3). Catalysed by ornithine carbamoyltransferase: argF (BSU11250).
2) L-Citrulline + L-Aspartate <=> N-(L-Arginino)succinate. ATP + L-Citrulline + L-Aspartate <=> AMP + Diphosphate + N-(L-Arginino)succinate (R01954, EC 6.3.4.5). Catalysed by argininosuccinate synthase: argG (BSU29450).
3) N-(L-Arginino)succinate <=> L-Arginine + Fumarate. N-(L-Arginino)succinate <=> Fumarate + L-Arginine (R01086, EC 4.3.2.1). Catalysed by argininosuccinate lyase: argH (BSU29440).

[Kanosamine biosynthesis, glucose-6P => kanosamine (module M00877, complete in this genome)]
1) D-Glucose 6-phosphate <=> 3-Dehydro-D-glucose 6-phosphate. D-Glucose 6-phosphate + NAD+ <=> 3-Dehydro-D-glucose 6-phosphate + NADH + H+ (R10519, EC 1.1.1.361). Catalysed by glucose-6-phosphate 3-dehydrogenase: ntdC (BSU10530).
2) 3-Dehydro-D-glucose 6-phosphate <=> Kanosamine 6-phosphate. Kanosamine 6-phosphate + 2-Oxoglutarate <=> 3-Dehydro-D-glucose 6-phosphate + L-Glutamate (R10698, EC 2.6.1.104). Catalysed by 3-dehydro-glucose-6-phosphate---glutamate transaminase: ntdA (BSU10550).
3) Kanosamine 6-phosphate <=> Kanosamine. Kanosamine 6-phosphate + H2O <=> Kanosamine + Orthophosphate (R10547, EC 3.1.3.92). Catalysed by kanosamine-6-phosphate phosphatase: ntdB (BSU10540).

[Lipoic acid biosynthesis, animals and bacteria, octanoyl-ACP => dihydrolipoyl-H => dihydrolipoyl-E2 (module M00883, complete in this genome)]
1) Octanoyl-[acp] <=> [Glycine cleavage system H]-N6-octanoyl-L-lysine. Octanoyl-[acp] + Glycine cleavage system H <=> [Glycine cleavage system H]-N6-octanoyl-L-lysine + Acyl-carrier protein (R12428, EC 2.3.1.181). Catalysed by lipoyl(octanoyl) transferase: yqhM (BSU24530).
2) [Glycine cleavage system H]-N6-octanoyl-L-lysine <=> Dihydrolipoylprotein. [Glycine cleavage system H]-N6-octanoyl-L-lysine + [Fe-S] cluster scaffold protein carrying a [4Fe-4S]2+ cluster + 2 S-Adenosyl-L-methionine + 2 Reduced [2Fe-2S] ferredoxin + 8 H+ <=> Dihydrolipoylprotein + [Fe-S] cluster scaffold protein + 2 Hydrogen sulfide + 4 Fe2+ + 2 L-Methionine + 2 5'-Deoxyadenosine + 2 Oxidized [2Fe-2S] ferredoxin (R12424, EC 2.8.1.8). Catalysed by lipoyl synthase: lipA (BSU32330).
3) Dihydrolipoylprotein <=> Enzyme N6-(dihydrolipoyl)lysine. Dihydrolipoylprotein + Lipoyl-carrier protein E2 <=> Glycine cleavage system H + Enzyme N6-(dihydrolipoyl)lysine (R12432, EC 2.3.1.204). Catalysed by lipoyl-[GcvH]:protein N-lipoyltransferase: ywfL (BSU37640).

[Cysteine biosynthesis, serine => cysteine (module M00021, complete in this genome)]
1) L-Serine <=> O-Acetyl-L-serine. L-Serine + Acetyl-CoA <=> O-Acetyl-L-serine + CoA (R00586, EC 2.3.1.30). Catalysed by serine O-acetyltransferase: cysE (BSU00930).
2) O-Acetyl-L-serine + Hydrogen sulfide <=> L-Cysteine. O-Acetyl-L-serine + Hydrogen sulfide <=> L-Cysteine + Acetate (R00897, EC 2.5.1.47). Catalysed by cysteine synthase: cysK (BSU00730), ytkP (BSU29970).

[Phosphate acetyltransferase-acetate kinase pathway, acetyl-CoA => acetate (module M00579, complete in this genome)]
1) Acetyl-CoA <=> Acetyl phosphate. Acetyl-CoA + Orthophosphate <=> CoA + Acetyl phosphate (R00230, EC 2.3.1.8). Catalysed by phosphate acetyltransferase: eutD (BSU37660).
2) Acetyl phosphate <=> Acetate. ATP + Acetate <=> ADP + Acetyl phosphate (R00315, EC 2.7.2.1). Catalysed by acetate kinase: ackA (BSU29470).

[beta-Oxidation (module M00087, partly present)]
1) Palmitoyl-CoA <=> trans-Hexadec-2-enoyl-CoA. Reaction R01279. No gene is listed for this step.
2) trans-Hexadec-2-enoyl-CoA <=> (S)-3-Hydroxyhexadecanoyl-CoA. (S)-3-Hydroxyhexadecanoyl-CoA <=> trans-Hexadec-2-enoyl-CoA + H2O (R04738, EC 4.2.1.17). Catalysed by enoyl-CoA hydratase: ysiB (BSU28540).
3) (S)-3-Hydroxyhexadecanoyl-CoA <=> 3-Oxopalmitoyl-CoA. (S)-3-Hydroxyhexadecanoyl-CoA + NAD+ <=> 3-Oxopalmitoyl-CoA + NADH + H+ (R04737, EC 1.1.1.35). Catalysed by 3-hydroxyacyl-CoA dehydrogenase: fadN (BSU32840).
4) 3-Oxopalmitoyl-CoA <=> Tetradecanoyl-CoA + Acetyl-CoA. Tetradecanoyl-CoA + Acetyl-CoA <=> CoA + 3-Oxopalmitoyl-CoA (R03991, EC 2.3.1.16). Catalysed by acetyl-CoA acyltransferase: yusK (BSU32830).
5) Tetradecanoyl-CoA <=> trans-Tetradec-2-enoyl-CoA. Reaction R03990. No gene is listed for this step.
6) trans-Tetradec-2-enoyl-CoA <=> (S)-3-Hydroxytetradecanoyl-CoA. (S)-3-Hydroxytetradecanoyl-CoA <=> trans-Tetradec-2-enoyl-CoA + H2O (R04740, EC 4.2.1.17). Catalysed by enoyl-CoA hydratase: ysiB.
7) (S)-3-Hydroxytetradecanoyl-CoA <=> 3-Oxotetradecanoyl-CoA. (S)-3-Hydroxytetradecanoyl-CoA + NAD+ <=> 3-Oxotetradecanoyl-CoA + NADH (R04739, EC 1.1.1.35). Catalysed by 3-hydroxyacyl-CoA dehydrogenase: fadN.
8) 3-Oxotetradecanoyl-CoA <=> Lauroyl-CoA + Acetyl-CoA. Lauroyl-CoA + Acetyl-CoA <=> CoA + 3-Oxotetradecanoyl-CoA (R03858, EC 2.3.1.16). Catalysed by acetyl-CoA acyltransferase: yusK.
9) Lauroyl-CoA <=> 2-trans-Dodecenoyl-CoA. Reaction R03857. No gene is listed for this step.
10) 2-trans-Dodecenoyl-CoA <=> (S)-3-Hydroxydodecanoyl-CoA. (S)-3-Hydroxydodecanoyl-CoA <=> 2-trans-Dodecenoyl-CoA + H2O (R04170, EC 4.2.1.17). Catalysed by enoyl-CoA hydratase: ysiB.
11) (S)-3-Hydroxydodecanoyl-CoA <=> 3-Oxododecanoyl-CoA. (S)-3-Hydroxydodecanoyl-CoA + NAD+ <=> 3-Oxododecanoyl-CoA + NADH + H+ (R04741, EC 1.1.1.35). Catalysed by 3-hydroxyacyl-CoA dehydrogenase: fadN.
12) 3-Oxododecanoyl-CoA <=> Decanoyl-CoA + Acetyl-CoA. Decanoyl-CoA + Acetyl-CoA <=> CoA + 3-Oxododecanoyl-CoA (R04742, EC 2.3.1.16). Catalysed by acetyl-CoA acyltransferase: yusK.
13) Decanoyl-CoA <=> trans-Dec-2-enoyl-CoA. Reaction R04754. No gene is listed for this step.
14) trans-Dec-2-enoyl-CoA <=> (S)-Hydroxydecanoyl-CoA. (S)-Hydroxydecanoyl-CoA <=> trans-Dec-2-enoyl-CoA + H2O (R04744, EC 4.2.1.17). Catalysed by enoyl-CoA hydratase: ysiB.
15) (S)-Hydroxydecanoyl-CoA <=> 3-Oxodecanoyl-CoA. (S)-Hydroxydecanoyl-CoA + NAD+ <=> 3-Oxodecanoyl-CoA + NADH + H+ (R04743, EC 1.1.1.35). Catalysed by 3-hydroxyacyl-CoA dehydrogenase: fadN.
16) 3-Oxodecanoyl-CoA <=> Octanoyl-CoA + Acetyl-CoA. Octanoyl-CoA + Acetyl-CoA <=> CoA + 3-Oxodecanoyl-CoA (R03778, EC 2.3.1.16). Catalysed by acetyl-CoA acyltransferase: yusK.
17) Octanoyl-CoA <=> trans-Oct-2-enoyl-CoA. Reaction R03777. No gene is listed for this step.
18) trans-Oct-2-enoyl-CoA <=> (S)-3-Hydroxyoctanoyl-CoA. (S)-3-Hydroxyoctanoyl-CoA <=> trans-Oct-2-enoyl-CoA + H2O (R04746, EC 4.2.1.17). Catalysed by enoyl-CoA hydratase: ysiB.
19) (S)-3-Hydroxyoctanoyl-CoA <=> 3-Oxooctanoyl-CoA. (S)-3-Hydroxyoctanoyl-CoA + NAD+ <=> 3-Oxooctanoyl-CoA + NADH + H+ (R04745, EC 1.1.1.35). Catalysed by 3-hydroxyacyl-CoA dehydrogenase: fadN.
20) 3-Oxooctanoyl-CoA <=> Hexanoyl-CoA + Acetyl-CoA. Hexanoyl-CoA + Acetyl-CoA <=> CoA + 3-Oxooctanoyl-CoA (R04747, EC 2.3.1.16). Catalysed by acetyl-CoA acyltransferase: yusK.
21) Hexanoyl-CoA <=> trans-Hex-2-enoyl-CoA. Hexanoyl-CoA + FAD <=> trans-Hex-2-enoyl-CoA + FADH2 (R04751, EC 1.3.8.1). Catalysed by butyryl-CoA dehydrogenase: acdA (BSU37170).
22) trans-Hex-2-enoyl-CoA <=> (S)-Hydroxyhexanoyl-CoA. Reaction R04749. No gene is listed for this step.
23) (S)-Hydroxyhexanoyl-CoA <=> 3-Oxohexanoyl-CoA. (S)-Hydroxyhexanoyl-CoA + NAD+ <=> 3-Oxohexanoyl-CoA + NADH + H+ (R04748, EC 1.1.1.35). Catalysed by 3-hydroxyacyl-CoA dehydrogenase: fadN.
24) 3-Oxohexanoyl-CoA <=> Butanoyl-CoA + Acetyl-CoA. Acetyl-CoA + Butanoyl-CoA <=> CoA + 3-Oxohexanoyl-CoA (R01177, EC 2.3.1.16, 2.3.1.9). Catalysed by acetyl-CoA C-acetyltransferase: yhfS (BSU10350), mmgA (BSU24170); acetyl-CoA acyltransferase: yusK.
25) Butanoyl-CoA <=> Crotonoyl-CoA. Butanoyl-CoA + FAD <=> FADH2 + Crotonoyl-CoA (R01175, EC 1.3.8.1). Catalysed by butyryl-CoA dehydrogenase: acdA.
26) Crotonoyl-CoA <=> (S)-3-Hydroxybutanoyl-CoA. (S)-3-Hydroxybutanoyl-CoA <=> Crotonoyl-CoA + H2O (R03026, EC 4.2.1.150, 4.2.1.17). Catalysed by short-chain-enoyl-CoA hydratase: yngF (BSU18220); enoyl-CoA hydratase: ysiB.
27) (S)-3-Hydroxybutanoyl-CoA <=> Acetoacetyl-CoA. (S)-3-Hydroxybutanoyl-CoA + NAD+ <=> Acetoacetyl-CoA + NADH + H+ (R01975, EC 1.1.1.35). Catalysed by 3-hydroxyacyl-CoA dehydrogenase: fadN.
28) Acetoacetyl-CoA <=> Acetyl-CoA. 2 Acetyl-CoA <=> CoA + Acetoacetyl-CoA (R00238, EC 2.3.1.16, 2.3.1.9). Catalysed by acetyl-CoA C-acetyltransferase: yhfS, mmgA; acetyl-CoA acyltransferase: yusK.

[Heme biosynthesis, plants and bacteria, glutamate => heme (module M00121, partly present)]
1) L-Glutamate <=> L-Glutamyl-tRNA(Glu). tRNA(Glu) + L-Glutamate + ATP <=> L-Glutamyl-tRNA(Glu) + Diphosphate + AMP (R05578, EC 6.1.1.24). Catalysed by nondiscriminating glutamyl-tRNA synthetase: gltX (BSU00920).
2) L-Glutamyl-tRNA(Glu) <=> (S)-4-Amino-5-oxopentanoate. Reaction R04109 (hemA), as in step 1 of module M00926.
3) (S)-4-Amino-5-oxopentanoate <=> 5-Aminolevulinate. Reaction R02272 (gsaB, hemL), as in step 2 of module M00926.
4) 5-Aminolevulinate <=> Porphobilinogen. Reaction R00036 (hemB), as in step 3 of module M00926.
5) Porphobilinogen <=> Hydroxymethylbilane. Reaction R00084 (hemC), as in step 4 of module M00926.
6) Hydroxymethylbilane <=> Uroporphyrinogen III. Reaction R03165 (hemD, nasF), as in step 5 of module M00926.
7) Uroporphyrinogen III <=> Coproporphyrinogen III. Reaction R03197 (hemE), as in step 6 of module M00926.
8) Coproporphyrinogen III <=> Protoporphyrinogen IX. Coproporphyrinogen III + 2 S-Adenosyl-L-methionine <=> Protoporphyrinogen IX + 2 CO2 + 2 L-Methionine + 2 5'-Deoxyadenosine (R06895, EC 1.3.98.3). Catalysed by oxygen-independent coproporphyrinogen III oxidase: hemZ (BSU09840), hemN (BSU25500).
9) Protoporphyrinogen IX <=> Protoporphyrin. Protoporphyrinogen IX + 3 Oxygen <=> Protoporphyrin + 3 Hydrogen peroxide (R03222, EC 1.3.3.4). Catalysed by protoporphyrinogen/coproporphyrinogen III oxidase: hemY.
10) Protoporphyrin <=> Heme. Protoporphyrin + Fe2+ <=> Heme + 2 H+ (R00310, EC 4.98.1.1). Catalysed by protoporphyrin/coproporphyrin ferrochelatase: hemH.

[Lysine biosynthesis, succinyl-DAP pathway, aspartate => lysine (module M00016, partly present)]
1) L-Aspartate <=> 4-Phospho-L-aspartate. Reaction R00480 (yclM, dapG, lysC), as in step 1 of module M00525.
2) 4-Phospho-L-aspartate <=> L-Aspartate 4-semialdehyde. Reaction R02291 (asd), as in step 2 of module M00525.
3) L-Aspartate 4-semialdehyde <=> (2S,4S)-4-Hydroxy-2,3,4,5-tetrahydrodipicolinate. Reaction R10147 (dapA), as in step 3 of module M00525.
4) (2S,4S)-4-Hydroxy-2,3,4,5-tetrahydrodipicolinate <=> 2,3,4,5-Tetrahydrodipicolinate. Reaction R04198 (dapB), as in step 4 of module M00525. Alternatively: Reaction R04199 (dapB), as in step 4 of module M00525.
5) 2,3,4,5-Tetrahydrodipicolinate <=> N-Succinyl-2-L-amino-6-oxoheptanedioate. Reaction R04365. No gene is listed for this step.
6) N-Succinyl-2-L-amino-6-oxoheptanedioate <=> N-Succinyl-LL-2,6-diaminoheptanedioate. N-Succinyl-LL-2,6-diaminoheptanedioate + 2-Oxoglutarate <=> N-Succinyl-2-L-amino-6-oxoheptanedioate + L-Glutamate (R04475, EC 2.6.1.17). Catalysed by acetylornithine/N-succinyldiaminopimelate aminotransferase: argD.
7) N-Succinyl-LL-2,6-diaminoheptanedioate <=> LL-2,6-Diaminoheptanedioate. N-Succinyl-LL-2,6-diaminoheptanedioate + H2O <=> Succinate + LL-2,6-Diaminoheptanedioate (R02734, EC 3.5.1.18). Catalysed by succinyl-diaminopimelate desuccinylase: ytjP (BSU29980).
8) LL-2,6-Diaminoheptanedioate <=> meso-2,6-Diaminoheptanedioate. Reaction R02735 (dapF), as in step 8 of module M00525.
9) meso-2,6-Diaminoheptanedioate <=> L-Lysine. Reaction R00451 (lysA), as in step 9 of module M00525.

[Reductive citrate cycle (Arnon-Buchanan cycle) (module M00173, partly present)]
1) Acetyl-CoA <=> Pyruvate. Reaction R01196 or R10866. No gene is listed for this step.
2) Pyruvate <=> Phosphoenolpyruvate. ATP + Pyruvate + H2O <=> AMP + Phosphoenolpyruvate + Orthophosphate (R00199, EC 2.7.9.2). Catalysed by pyruvate, water dikinase: yvkC (BSU35190).
3) Phosphoenolpyruvate <=> Oxaloacetate. Reaction R00345. No gene is listed for this step.
* Alternative to steps 2-3: Pyruvate <=> Oxaloacetate. ATP + Pyruvate + HCO3- <=> ADP + Orthophosphate + Oxaloacetate (R00344, EC 6.4.1.1). Catalysed by pyruvate carboxylase: pycA (BSU14860).
4) Oxaloacetate <=> (S)-Malate. Reaction R00342 (mdh), as in step 10 of module M00009.
5) (S)-Malate <=> Fumarate. Reaction R01082 (fumC), as in step 9 of module M00009.
6) Fumarate <=> Succinate. Reaction R02164 (sdhA, sdhB, sdhC), as in step 8 of module M00009.
7) Succinate <=> Succinyl-CoA. Reaction R00405 (sucD, sucC), as in step 7 of module M00009.
8) Succinyl-CoA <=> 2-Oxoglutarate. Reaction R01197. No gene is listed for this step.
9) 2-Oxoglutarate <=> Isocitrate. Reaction R00267 (icd), as in step 3 of module M00009.
10) Isocitrate <=> cis-Aconitate. Reaction R01900 (citB), as in step 2 of module M00009.
11) cis-Aconitate <=> Citrate. Reaction R01325 (citB), as in step 2 of module M00009.
12) Citrate <=> (3S)-Citryl-CoA. Reaction R01322. No gene is listed for this step.
13) (3S)-Citryl-CoA <=> Oxaloacetate + Acetyl-CoA. Reaction R00354. No gene is listed for this step.

[Pimeloyl-ACP biosynthesis, BioC-BioH pathway, malonyl-ACP => pimeloyl-ACP (module M00572, partly present)]
1) Malonyl-[acyl-carrier protein] <=> Malonyl-[acp] methyl ester. Reaction R09543. No gene is listed for this step.
2) Malonyl-[acp] methyl ester <=> 3-Ketoglutaryl-[acp] methyl ester. Malonyl-[acp] methyl ester + Malonyl-[acyl-carrier protein] <=> 3-Ketoglutaryl-[acp] methyl ester + CO2 + Acyl-carrier protein (R10115, EC 2.3.1.179). Catalysed by 3-oxoacyl-[acyl-carrier-protein] synthase II: fabF.
3) 3-Ketoglutaryl-[acp] methyl ester <=> 3-Hydroxyglutaryl-[acp] methyl ester. 3-Ketoglutaryl-[acp] methyl ester + NADPH + H+ <=> 3-Hydroxyglutaryl-[acp] methyl ester + NADP+ (R10116, EC 1.1.1.100). Catalysed by 3-oxoacyl-[acyl-carrier protein] reductase: fabG.
4) 3-Hydroxyglutaryl-[acp] methyl ester <=> Enoylglutaryl-[acp] methyl ester. 3-Hydroxyglutaryl-[acp] methyl ester <=> Enoylglutaryl-[acp] methyl ester + H2O (R10117, EC 4.2.1.59). Catalysed by 3-hydroxyacyl-[acyl-carrier-protein] dehydratase: fabZ.
5) Enoylglutaryl-[acp] methyl ester <=> Glutaryl-[acp] methyl ester. Enoylglutaryl-[acp] methyl ester + NADPH + H+ <=> Glutaryl-[acp] methyl ester + NADP+ (R10118, EC 1.3.1.10). Catalysed by enoyl-[acyl-carrier protein] reductase I: fabI.
6) Glutaryl-[acp] methyl ester <=> 3-Ketopimeloyl-[acp] methyl ester. Glutaryl-[acp] methyl ester + Malonyl-[acyl-carrier protein] <=> 3-Ketopimeloyl-[acp] methyl ester + CO2 + Acyl-carrier protein (R10119, EC 2.3.1.179). Catalysed by 3-oxoacyl-[acyl-carrier-protein] synthase II: fabF.
7) 3-Ketopimeloyl-[acp] methyl ester <=> 3-Hydroxypimeloyl-[acp] methyl ester. 3-Ketopimeloyl-[acp] methyl ester + NADPH + H+ <=> 3-Hydroxypimeloyl-[acp] methyl ester + NADP+ (R10120, EC 1.1.1.100). Catalysed by 3-oxoacyl-[acyl-carrier protein] reductase: fabG.
8) 3-Hydroxypimeloyl-[acp] methyl ester <=> Enoylpimeloyl-[acp] methyl ester. 3-Hydroxypimeloyl-[acp] methyl ester <=> Enoylpimeloyl-[acp] methyl ester + H2O (R10121, EC 4.2.1.59). Catalysed by 3-hydroxyacyl-[acyl-carrier-protein] dehydratase: fabZ.
9) Enoylpimeloyl-[acp] methyl ester <=> Pimeloyl-[acyl-carrier protein] methyl ester. Enoylpimeloyl-[acp] methyl ester + NADPH + H+ <=> Pimeloyl-[acyl-carrier protein] methyl ester + NADP+ (R10122, EC 1.3.1.10). Catalysed by enoyl-[acyl-carrier protein] reductase I: fabI.
10) Pimeloyl-[acyl-carrier protein] methyl ester <=> Pimeloyl-[acyl-carrier protein]. Reaction R09725. No gene is listed for this step.

[Tryptophan biosynthesis, chorismate => tryptophan (module M00023, partly present)]
1) Chorismate <=> Anthranilate. Chorismate + Ammonia <=> Anthranilate + Pyruvate + H2O (R00985, EC 4.1.3.27). Catalysed by anthranilate synthase component I: trpE (BSU22680). Alternatively: Chorismate + L-Glutamine <=> Anthranilate + Pyruvate + L-Glutamate (R00986, EC 4.1.3.27). Catalysed by anthranilate synthase component I: trpE.
2) Anthranilate <=> N-(5-Phospho-D-ribosyl)anthranilate. N-(5-Phospho-D-ribosyl)anthranilate + Diphosphate <=> Anthranilate + 5-Phospho-alpha-D-ribose 1-diphosphate (R01073, EC 2.4.2.18). Catalysed by anthranilate phosphoribosyltransferase: trpD (BSU22670).
3) N-(5-Phospho-D-ribosyl)anthranilate <=> 1-(2-Carboxyphenylamino)-1-deoxy-D-ribulose 5-phosphate (R03509, EC 5.3.1.24). Catalysed by phosphoribosylanthranilate isomerase: trpF (BSU22650).
4) 1-(2-Carboxyphenylamino)-1-deoxy-D-ribulose 5-phosphate <=> Indoleglycerol phosphate. 1-(2-Carboxyphenylamino)-1-deoxy-D-ribulose 5-phosphate <=> Indoleglycerol phosphate + CO2 + H2O (R03508, EC 4.1.1.48). Catalysed by indole-3-glycerol phosphate synthase: trpC (BSU22660).
5) Indoleglycerol phosphate <=> L-Tryptophan. L-Serine + Indoleglycerol phosphate <=> L-Tryptophan + D-Glyceraldehyde 3-phosphate + H2O (R02722, EC 4.2.1.20). Catalysed by tryptophan synthase alpha chain: trpA (BSU22630); tryptophan synthase beta chain: trpB (BSU22640).

[De novo pyrimidine biosynthesis, glutamine (+ PRPP) => UMP (module M00051, partly present)]
1) L-Glutamine <=> Carbamoyl phosphate. 2 ATP + L-Glutamine + HCO3- + H2O <=> 2 ADP + Orthophosphate + L-Glutamate + Carbamoyl phosphate (R00575, EC 6.3.5.5). Catalysed by carbamoyl-phosphate synthase large subunit: carB (BSU11240), carB (BSU15520); carbamoyl-phosphate synthase small subunit: carA (BSU11230), pyrAA (BSU15510).
2) Carbamoyl phosphate <=> N-Carbamoyl-L-aspartate. Carbamoyl phosphate + L-Aspartate <=> Orthophosphate + N-Carbamoyl-L-aspartate (R01397, EC 2.1.3.2). Catalysed by aspartate carbamoyltransferase catalytic subunit: pyrB (BSU15490).
3) N-Carbamoyl-L-aspartate <=> (S)-Dihydroorotate. (S)-Dihydroorotate + H2O <=> N-Carbamoyl-L-aspartate (R01993, EC 3.5.2.3). Catalysed by dihydroorotase: pyrC (BSU15500).
4) (S)-Dihydroorotate <=> Orotate. (S)-Dihydroorotate + NAD+ <=> Orotate + H+ + NADH (R01869, EC 1.3.1.14). Catalysed by dihydroorotate dehydrogenase electron transfer subunit: pyrK (BSU15530); dihydroorotate dehydrogenase (NAD+) catalytic subunit: pyrD (BSU15540).
5) Orotate + 5-Phospho-alpha-D-ribose 1-diphosphate <=> Orotidine 5'-phosphate. Orotidine 5'-phosphate + Diphosphate <=> Orotate + 5-Phospho-alpha-D-ribose 1-diphosphate (R01870, EC 2.4.2.10). Catalysed by orotate phosphoribosyltransferase: pyrE (BSU15560).
6) Orotidine 5'-phosphate <=> UMP. Orotidine 5'-phosphate <=> UMP + CO2 (R00965, EC 4.1.1.23). Catalysed by orotidine-5'-phosphate decarboxylase: pyrF (BSU15550).

[Leucine degradation, leucine => acetoacetate + acetyl-CoA (module M00036, partly present)]
1) L-Leucine <=> 4-Methyl-2-oxopentanoate. L-Leucine + 2-Oxoglutarate <=> 4-Methyl-2-oxopentanoate + L-Glutamate (R01090, EC 2.6.1.42). Catalysed by branched-chain amino acid aminotransferase: ybgE, ywaA.
2) 4-Methyl-2-oxopentanoate + Enzyme N6-(lipoyl)lysine => [Dihydrolipoyllysine-residue (2-methylpropanoyl)transferase] S-(3-methylbutanoyl)dihydrolipoyllysine. 4-Methyl-2-oxopentanoate + Thiamin diphosphate <=> 3-Methyl-1-hydroxybutyl-ThPP + CO2 (R07601, EC 1.2.4.4). Catalysed by 2-oxoisovalerate dehydrogenase E1 component subunit alpha: bkdAA (BSU24050); 2-oxoisovalerate dehydrogenase E1 component subunit beta: bkdAB (BSU24040). Then: 3-Methyl-1-hydroxybutyl-ThPP + Enzyme N6-(lipoyl)lysine <=> [Dihydrolipoyllysine-residue (2-methylpropanoyl)transferase] S-(3-methylbutanoyl)dihydrolipoyllysine + Thiamin diphosphate (R07602, EC 1.2.4.4). Catalysed by 2-oxoisovalerate dehydrogenase E1 component subunit alpha: bkdAA; 2-oxoisovalerate dehydrogenase E1 component subunit beta: bkdAB.
3) [Dihydrolipoyllysine-residue (2-methylpropanoyl)transferase] S-(3-methylbutanoyl)dihydrolipoyllysine <=> 3-Methylbutanoyl-CoA + Enzyme N6-(dihydrolipoyl)lysine. 3-Methylbutanoyl-CoA + Enzyme N6-(dihydrolipoyl)lysine <=> CoA + [Dihydrolipoyllysine-residue (2-methylpropanoyl)transferase] S-(3-methylbutanoyl)dihydrolipoyllysine (R04097, EC 2.3.1.168). Catalysed by 2-oxoisovalerate dehydrogenase E2 component (dihydrolipoyl transacylase): bkdB (BSU24030).
4) Enzyme N6-(dihydrolipoyl)lysine <=> Enzyme N6-(lipoyl)lysine. Reaction R07618 (acoL, pdhD, lpdV), as in step 6 of module M00009.
5) From the product of step 3: 3-Methylbutanoyl-CoA <=> 3-Methylcrotonyl-CoA. Reaction R04095. No gene is listed for this step.
6) 3-Methylcrotonyl-CoA <=> 3-Methylglutaconyl-CoA. Reaction R04138. No gene is listed for this step.
7) 3-Methylglutaconyl-CoA <=> (S)-3-Hydroxy-3-methylglutaryl-CoA. Reaction R02085. No gene is listed for this step.
8) (S)-3-Hydroxy-3-methylglutaryl-CoA <=> Acetoacetate. (S)-3-Hydroxy-3-methylglutaryl-CoA <=> Acetyl-CoA + Acetoacetate (R01360, EC 4.1.3.4). Catalysed by hydroxymethylglutaryl-CoA lyase: yngG (BSU18230).

[Purine degradation, xanthine => urea (module M00546, partly present)]
1) Xanthine <=> Urate. Reaction R02103 (pucD, pucC, pucE), as in step 7 of module M00958.
2) Urate <=> 5-Hydroxyisourate. Urate + Oxygen + H2O <=> 5-Hydroxyisourate + Hydrogen peroxide (R02106, EC 1.7.3.3). Catalysed by urate oxidase / 2-oxo-4-hydroxy-4-carboxy-5-ureidoimidazoline decarboxylase: pucL (BSU32450).
3) 5-Hydroxyisourate <=> 5-Hydroxy-2-oxo-4-ureido-2,5-dihydro-1H-imidazole-5-carboxylate. 5-Hydroxyisourate + H2O <=> 5-Hydroxy-2-oxo-4-ureido-2,5-dihydro-1H-imidazole-5-carboxylate (R06601, EC 3.5.2.17). Catalysed by 5-hydroxyisourate hydrolase: pucM (BSU32460).
4) 5-Hydroxy-2-oxo-4-ureido-2,5-dihydro-1H-imidazole-5-carboxylate <=> (S)-Allantoin. 5-Hydroxy-2-oxo-4-ureido-2,5-dihydro-1H-imidazole-5-carboxylate <=> (S)-Allantoin + CO2 (R06604, EC 4.1.1.97). Catalysed by urate oxidase / 2-oxo-4-hydroxy-4-carboxy-5-ureidoimidazoline decarboxylase: pucL.
5) (S)-Allantoin <=> Allantoate. (S)-Allantoin + H2O <=> Allantoate (R02425, EC 3.5.2.5). Catalysed by allantoinase: pucH (BSU32410).
6) Allantoate <=> Urea. Reaction R02422. No gene is listed for this step.

[Glucuronate degradation, glucuronate => pyruvate + glyceraldehyde-3P (module M00061, partly present)]
1) D-Glucuronate <=> D-Fructuronate (R01482, EC 5.3.1.12). Catalysed by glucuronate isomerase: uxaC.
2) D-Fructuronate <=> D-Mannonate. Reaction R02454. No gene is listed for this step.
3) D-Mannonate <=> 2-Dehydro-3-deoxy-D-gluconate. D-Mannonate <=> 2-Dehydro-3-deoxy-D-gluconate + H2O (R05606, EC 4.2.1.8). Catalysed by mannonate dehydratase: uxuA (BSU12340).
4) 2-Dehydro-3-deoxy-D-gluconate <=> 2-Dehydro-3-deoxy-6-phospho-D-gluconate. Reaction R01541 (kdgK), as in step 4 of module M00631.
5) 2-Dehydro-3-deoxy-6-phospho-D-gluconate <=> Pyruvate + D-Glyceraldehyde 3-phosphate. Reaction R05605 (kdgA), as in step 5 of module M00631.
